One subsystem of Gut microbiome atlas model msp_0155, a genome-scale metabolic model of Parabacteroides sp. 426-9 (metagenomic species pangenome msp_0155): 3 reactions.
The model file names no subsystems; reactions are grouped by the subsystem or pathway that their identifiers have in BiGG, VMH, KEGG or MetaCyc, so a group may be only a fragment of its pathway.

reaction | equation | compartment | EC | gene rule | PMID
L-Phenylalanine:2-oxoglutarate aminotransferase | 2-Oxoglutarate + L-Phenylalanine <-> L-Glutamate + Phenylpyruvate | cytosol | 2.6.1.1, 2.6.1.1, 2.6.1.9, 2.6.1.5, 2.6.1.57, 2.6.1.58, 2.6.1.9 | - | -
S-Adenosyl-L-methionine:caffeoyl-CoA 3-O-methyltransferase | S-Adenosyl-L-methionine + Caffeoyl-CoA -> S-Adenosyl-homocysteine + H+ + Feruloyl-CoA | cytosol | 2.1.1.104 | - | -
Phenylacetate:CoA ligase | ATP + CoA + PACT -> PPi + AMP + Phenylacetyl-CoA | cytosol | 6.2.1.30 | - | -

Subsystem: Phenylalanine metabolism